AGORA2 Staphylococcus epidermidis NIH05005: Glutamate metabolism
Organism: Staphylococcus epidermidis NIH05005
10 reactions and 13 genes.

- 1-Pyrroline-5-carboxylate + 2 H2O + NAD+ → L-glutamate + H+ + NADH in the cytosol. 1-pyrroline-5-carboxylate dehydrogenase (EC 1.5.1.12), encoded by HMPREF9974_RS06770.
- ATP + L-glutamate + H+ ⇌ ADP + L-Glutamyl 1-phosphate in the cytosol. ATP:L-glutamate 1-phosphotransferase, encoded by WP_001829665.1 or HMPREF9974_RS10785.
- ATP + L-glutamate + Ammonium → ADP + L-glutamine + H+ + phosphate in the cytosol. Glutamine Synthetase (EC 6.3.1.2), encoded by 979220.3.796_18.peg.
- 2 L-glutamate + NADP+ ⇌ 2-Oxoglutarate + L-glutamine + H+ + NADPH in the cytosol. L-Glutamate:NADP+ oxidoreductase (transaminating) (EC 1.4.1.13), encoded by HMPREF9974_RS04910 and HMPREF9974_RS04915.
- 2-Oxoglutarate + D-alanine ⇌ D-Glutamate + Pyruvate in the cytosol. D-alanine transaminase (EC 2.6.1.21), encoded by HMPREF9974_RS03320 or dat [WP_001830829.1].
- D-Glutamate ⇌ 5-Oxo-D-proline + H2O in the cytosol. D-Glutamate hydro-lyase (cyclizing), encoded by HMPREF9974_RS03760.
- D-Glutamate ⇌ L-glutamate in the cytosol. glutamate racemase (EC 5.1.1.3), encoded by 979220.3.937.peg.
- L-glutamate + H+ → 4-Aminobutanoate + CO2 in the cytosol. Glutamate Decarboxylase (EC 4.1.1.15), encoded by HMPREF9974_RS01175.
- 2-Oxoglutarate + L-glutamine + H+ + NADH → 2 L-glutamate + NAD+ in the cytosol. glutamate synthase (NADH2) (EC 1.4.1.13), encoded by 979220.3.1389_2.peg or 979220.3.1390_1.peg.
- L-Glutamate 5-semialdehyde + H2O + NAD+ → L-glutamate + 2 H+ + NADH in the cytosol. 1-pyrroline-5-carboxylate dehydrogenase (EC 1.5.1.12), encoded by HMPREF9974_RS06770.